One subsystem of AGORA2 Escherichia coli KTE82, a genome-scale metabolic model of Escherichia coli KTE82, version 2.01: 12 reactions and 22 genes.

1. Alanyl Aminopeptidase (Cys-Gly), EC 3.4.11.1, 3.4.11.2, 3.4.11.23, 3.4.13.-, 3.4.13.18
   L-cysteinylglycine + H2O => L-cysteine + Glycine  (cytosol)
   Genes: (WGM_RS23690 or WP_001018194.1) or WGM_RS01670 or WGM_RS10925 or WGM_RS19200 or WGM_RS23055 or WGM_RS19750 or (WGM_RS10275 or WP_000133560.1) or (WGM_RS01250 or WGM_RS19750)

2. Gamma-Glutamylcysteine Synthetase, EC 6.3.2.2
   ATP + L-cysteine + L-glutamate => ADP + gamma-L-Glutamyl-L-cysteine + H+ + phosphate  (cytosol)
   Genes: WGM_RS09525 or WP_000611791.1

3. Glutathione Synthetase, EC 6.3.2.3
   ATP + gamma-L-Glutamyl-L-cysteine + Glycine => ADP + Reduced glutathione + H+ + phosphate  (cytosol)
   Genes: WP_000593273.1 or WGM_RS08150

4. Glutathione: 15-HPETE oxidoreductase
   15(S)-HPETE(1-) + 2 Reduced glutathione <=> Oxidized glutathione + H2O + (15S)-15-Hydroxy-5,8,11-cis-13-trans-eicosatetraenoate  (cytosol)
   Genes: WGM_RS15130 or WP_001154187.1

5. glutathione disulfide reductase, EC 1.8.1.7
   2 Reduced glutathione + NADP+ <=> Oxidized glutathione + H+ + NADPH  (cytosol)
   Genes: WGM_RS05520

6. Glutathione Peroxidase, EC 1.11.1.9
   2 Reduced glutathione + Hydrogen peroxide => Oxidized glutathione + 2 H2O  (cytosol)
   Genes: (WP_001154187.1 or WGM_RS15130) or (WGM_RS15130 or WP_001154187.1)

7. Glutathione:poly(4-glutamyl-cysteinyl)glycine 4-glutamylcysteinyltransferase
   (gamma-Glutamylcysteine)n-glycine + Reduced glutathione <=> [Glu(-Cys)]n+1-Gly + Glycine  (cytosol)
   Genes: WP_000595115.1

8. 5-Oxoproline Amidohydrolase (ATP-Hydrolysing) (Ir), EC 3.5.2.9
   5-oxoprolinate + ATP + 2 H2O => ADP + L-glutamate + H+ + phosphate  (cytosol)
   Genes: WGM_RS08195 or WP_000105566.1

9. (5-Glutamyl)-peptide:amino-acid 5-glutamyltransferase, EC 2.3.2.2
   L-3-Cyanoalanine + L-glutamate + H+ <=> gamma-Glutamyl-beta-cyanoalanine + H2O  (cytosol)
   Genes: WGM_RS05895

10. (5-Glutamyl)-peptide:amino-acid 5-glutamyltransferase, EC 2.3.2.2
   L-3-Cyanoalanine + L-glutamate + 2 H+ => gamma-Glutamyl-3-aminopropiononitrile + CO2 + H2O  (cytosol)
   Genes: WGM_RS05895

11. Gamma-glutamyltransferase, EC 2.3.2.2
   L-cysteinylglycine + L-glutamate => Reduced glutathione + H2O  (cytosol)
   Genes: WGM_RS05895

12. trypanothione:hydroperoxide oxidoreductase
   N1,N8-Bis(glutathionyl)spermidine + Hydroperoxide <=> H2O + ROH + Trypanothione disulfide  (cytosol)
   Genes: WP_001068682.1

Genes: WGM_RS05895, WGM_RS23690, WP_001018194.1, WGM_RS01670, WGM_RS10925, WGM_RS19200, WGM_RS23055, WGM_RS19750, WGM_RS10275, WP_000133560.1, WGM_RS01250, WGM_RS09525, WP_000611791.1, WGM_RS15130, WP_001154187.1, WGM_RS05520, WP_000593273.1, WGM_RS08150, WGM_RS08195, WP_000105566.1, WP_000595115.1, WP_001068682.1

Subsystem: Glutathione metabolism